One subsystem of Acinetobacter_baumannii_KBase_DEMETER (hzauzqy/Exogenous-Nutrients), a genome-scale metabolic model of Acinetobacter baumannii: 14 reactions and 15 genes.

reaction | equation | compartment | EC | gene rule | PMID
acetyl-CoA C-acyltransferase (butanoyl-CoA) (r) | Acetyl-CoA + Butanoyl-CoA <-> 3-Oxohexanoyl-CoA + CoA | cytosol | 2.3.1.16, 2.3.1.9 | Acinetobacter_baumannii_ATCC_19606.fna_assembly.RAST.CDS.374 or Acinetobacter_baumannii_ATCC_19606.fna_assembly.RAST.CDS.3148 or Acinetobacter_baumannii_ATCC_19606.fna_assembly.RAST.CDS.1575 or Acinetobacter_baumannii_ATCC_19606.fna_assembly.RAST.CDS.384 or Acinetobacter_baumannii_ATCC_19606.fna_assembly.RAST.CDS.1207 or Acinetobacter_baumannii_ATCC_19606.fna_assembly.RAST.CDS.374 or Acinetobacter_baumannii_ATCC_19606.fna_assembly.RAST.CDS.1407 or Acinetobacter_baumannii_ATCC_19606.fna_assembly.RAST.CDS.1957 or Acinetobacter_baumannii_ATCC_19606.fna_assembly.RAST.CDS.1575 or Acinetobacter_baumannii_ATCC_19606.fna_assembly.RAST.CDS.384 or Acinetobacter_baumannii_ATCC_19606.fna_assembly.RAST.CDS.1366 | -
acetyl-CoA C-acyltransferase (hexanoyl-CoA) (r) | Acetyl-CoA + Hexanoyl-CoA (n-C6:0CoA) <-> 3-Oxooctanoyl-CoA + CoA | cytosol | 2.3.1.9 | Acinetobacter_baumannii_ATCC_19606.fna_assembly.RAST.CDS.1575 or Acinetobacter_baumannii_ATCC_19606.fna_assembly.RAST.CDS.384 or Acinetobacter_baumannii_ATCC_19606.fna_assembly.RAST.CDS.1207 or Acinetobacter_baumannii_ATCC_19606.fna_assembly.RAST.CDS.374 or Acinetobacter_baumannii_ATCC_19606.fna_assembly.RAST.CDS.3148 | -
acetyl-CoA C-acyltransferase (octanoyl-CoA) (r) | Acetyl-CoA + Octanoyl-CoA (n-C8:0CoA) <-> 3-Oxodecanoyl-CoA + CoA | cytosol | 2.3.1.16, 2.3.1.9 | Acinetobacter_baumannii_ATCC_19606.fna_assembly.RAST.CDS.374 or Acinetobacter_baumannii_ATCC_19606.fna_assembly.RAST.CDS.3148 or Acinetobacter_baumannii_ATCC_19606.fna_assembly.RAST.CDS.1207 or Acinetobacter_baumannii_ATCC_19606.fna_assembly.RAST.CDS.384 or Acinetobacter_baumannii_ATCC_19606.fna_assembly.RAST.CDS.1575 or Acinetobacter_baumannii_ATCC_19606.fna_assembly.RAST.CDS.3148 or Acinetobacter_baumannii_ATCC_19606.fna_assembly.RAST.CDS.374 or Acinetobacter_baumannii_ATCC_19606.fna_assembly.RAST.CDS.384 or Acinetobacter_baumannii_ATCC_19606.fna_assembly.RAST.CDS.1575 or Acinetobacter_baumannii_ATCC_19606.fna_assembly.RAST.CDS.1207 | -
acetyl-CoA C-acyltransferase (decanoyl-CoA) (r) | Acetyl-CoA + Decanoyl-CoA (n-C10:0CoA) <-> 3-Oxododecanoyl-CoA + CoA | cytosol | 2.3.1.9 | Acinetobacter_baumannii_ATCC_19606.fna_assembly.RAST.CDS.384 or Acinetobacter_baumannii_ATCC_19606.fna_assembly.RAST.CDS.1575 or Acinetobacter_baumannii_ATCC_19606.fna_assembly.RAST.CDS.1207 or Acinetobacter_baumannii_ATCC_19606.fna_assembly.RAST.CDS.3148 or Acinetobacter_baumannii_ATCC_19606.fna_assembly.RAST.CDS.374 or Acinetobacter_baumannii_ATCC_19606.fna_assembly.RAST.CDS.1207 or Acinetobacter_baumannii_ATCC_19606.fna_assembly.RAST.CDS.1575 or Acinetobacter_baumannii_ATCC_19606.fna_assembly.RAST.CDS.384 or Acinetobacter_baumannii_ATCC_19606.fna_assembly.RAST.CDS.3148 or Acinetobacter_baumannii_ATCC_19606.fna_assembly.RAST.CDS.374 | -
acetyl-CoA C-acyltransferase (dodecanoyl-CoA) (r) | Acetyl-CoA + Dodecanoyl-CoA (n-C12:0CoA) <-> 3-Oxotetradecanoyl-CoA + CoA | cytosol | 2.3.1.16, 2.3.1.9 | Acinetobacter_baumannii_ATCC_19606.fna_assembly.RAST.CDS.384 or Acinetobacter_baumannii_ATCC_19606.fna_assembly.RAST.CDS.1575 or Acinetobacter_baumannii_ATCC_19606.fna_assembly.RAST.CDS.1207 or Acinetobacter_baumannii_ATCC_19606.fna_assembly.RAST.CDS.374 or Acinetobacter_baumannii_ATCC_19606.fna_assembly.RAST.CDS.3148 or Acinetobacter_baumannii_ATCC_19606.fna_assembly.RAST.CDS.374 or Acinetobacter_baumannii_ATCC_19606.fna_assembly.RAST.CDS.3148 or Acinetobacter_baumannii_ATCC_19606.fna_assembly.RAST.CDS.1207 or Acinetobacter_baumannii_ATCC_19606.fna_assembly.RAST.CDS.1575 or Acinetobacter_baumannii_ATCC_19606.fna_assembly.RAST.CDS.384 | -
acetyl-CoA C-acyltransferase (tetradecanoyl-CoA) (r) | Acetyl-CoA + Tetradecanoyl-CoA (n-C14:0CoA) <-> 3-oxopalmitoyl-CoA(4-) + CoA | cytosol | 2.3.1.155, 2.3.1.16, 2.3.1.9 | Acinetobacter_baumannii_ATCC_19606.fna_assembly.RAST.CDS.1207 or Acinetobacter_baumannii_ATCC_19606.fna_assembly.RAST.CDS.384 or Acinetobacter_baumannii_ATCC_19606.fna_assembly.RAST.CDS.1575 or Acinetobacter_baumannii_ATCC_19606.fna_assembly.RAST.CDS.374 or Acinetobacter_baumannii_ATCC_19606.fna_assembly.RAST.CDS.3148 | -
Acetyl Coenzyme A Carboxylase | Acetyl-CoA + ATP + Bicarbonate -> ADP + H+ + Malonyl-CoA + phosphate | cytosol | 6.4.1.2 | Acinetobacter_baumannii_ATCC_19606.fna_assembly.RAST.CDS.2862 or Acinetobacter_baumannii_ATCC_19606.fna_assembly.RAST.CDS.358 | -
Malonyl Coenzyme A-Acp Transacylase | acyl carrier protein + Malonyl-CoA <-> CoA + Malonyl-[acyl-carrier protein] | cytosol | 2.3.1.-, 2.3.1.0, 2.3.1.39 | Acinetobacter_baumannii_ATCC_19606.fna_assembly.RAST.CDS.2709 or Acinetobacter_baumannii_ATCC_19606.fna_assembly.RAST.CDS.3310 or Acinetobacter_baumannii_ATCC_19606.fna_assembly.RAST.CDS.2711 or Acinetobacter_baumannii_ATCC_19606.fna_assembly.RAST.CDS.1880 | -
Acetyl Coenzyme A Acp Transacylase | acyl carrier protein + Acetyl-CoA <-> Acetyl-ACP + CoA | cytosol | 2.3.1.-, 2.3.1.179, 2.3.1.180 | Acinetobacter_baumannii_ATCC_19606.fna_assembly.RAST.CDS.3310 or Acinetobacter_baumannii_ATCC_19606.fna_assembly.RAST.CDS.2709 | -
fatty-acid-CoA thioesterase (dodecanoate) | Dodecanoyl-CoA (n-C12:0CoA) + H2O -> CoA + laurate + H+ | cytosol | 3.1.2.2 | Acinetobacter_baumannii_ATCC_19606.fna_assembly.RAST.CDS.190 | -
fatty-acid-CoA thioesterase (tetradecenoate) | H2O + Tetradecenoyl-CoA (n-C14:1CoA) -> CoA + H+ + tetradecenoate (n-C14:1) | cytosol | - | Acinetobacter_baumannii_ATCC_19606.fna_assembly.RAST.CDS.190 | -
fatty-acid-CoA thioesterase (hexadecanoate) | H2O + Palmitoyl-CoA (n-C16:0CoA) -> CoA + H+ + Hexadecanoate (n-C16:0) | cytosol | 3.1.2.2, 3.1.2.22 | Acinetobacter_baumannii_ATCC_19606.fna_assembly.RAST.CDS.190 | -
fatty-acid-CoA thioesterase (octadecanoate) | H2O + Stearoyl-CoA (n-C18:0CoA) -> CoA + H+ + octadecanoate (n-C18:0) | cytosol | 3.1.2.2 | Acinetobacter_baumannii_ATCC_19606.fna_assembly.RAST.CDS.190 | -
fatty-acid-CoA thioesterase (tetradecanoate) | H2O + Tetradecanoyl-CoA (n-C14:0CoA) -> CoA + H+ + tetradecanoate (n-C14:0) | cytosol | - | Acinetobacter_baumannii_ATCC_19606.fna_assembly.RAST.CDS.190 | -

Subsystem: Fatty acid oxidation